iJL197 (jclachance/iJL208): Transport
Organism: an organism or community that the file does not name
64 reactions and 42 genes.

1. Acetate transporter
   Acetate [cytosol] ⇌ Acetate [extracellular space]

2. Adenine transport in via proton symport
   Adenine [cytosol] + H+ [extracellular space] ⇌ Adenine [extracellular space] + H+ [cytosol]
   Genes: nox [Mfl653] or Mfl413 or Mfl658

3. L-arginine transport in via proton symport
   L-Arginine [extracellular space] + H+ [extracellular space] → L-Arginine [cytosol] + H+ [cytosol]
   Genes: Mfl605 or (Mfl183 and Mfl184)

4. L-ascorbate transport via PEP:Pyr PTS
   L-Ascorbate [extracellular space] + Phosphoenolpyruvate [cytosol] → L-ascorbate-6-phosphate [cytosol] + Pyruvate [cytosol]
   Genes: ulaA [Mfl643] and Mfl565

5. L-asparagine transport in via proton symport
   L-Asparagine [extracellular space] + H+ [extracellular space] → L-Asparagine [cytosol] + H+ [cytosol]
   Genes: Mfl605 or (Mfl183 and Mfl184)

6. Choline transport diffusion
   Choline [cytosol] ⇌ Choline [extracellular space]

7. CO2 transporter via diffusion
   CO2 [extracellular space] ⇌ CO2 [cytosol]

8. CoA transporter
   Coenzyme A [extracellular space] ⇌ Coenzyme A [cytosol]

9. Dipeptide transport via ABC system (ala-asp)
   L-alanyl-L-aspartate [extracellular space] + ATP [cytosol] + H2O [cytosol] → ADP [cytosol] + L-alanyl-L-aspartate [cytosol] + H+ [cytosol] + Phosphate [cytosol]
   Genes: Mfl094 and Mfl095 and Mfl096 and dppF [Mfl097] and Mfl098

10. Dipeptide transport via ABC system (gly-glu)
   ATP [cytosol] + glycyl-L-glutamic acid [extracellular space] + H2O [cytosol] → ADP [cytosol] + glycyl-L-glutamic acid [cytosol] + H+ [cytosol] + Phosphate [cytosol]
   Genes: Mfl094 and Mfl095 and Mfl096 and dppF [Mfl097] and Mfl098

11. Dipeptide transport via ABC system (gly-met)
   ATP [cytosol] + N-Glycyl-L-methionine [extracellular space] + H2O [cytosol] → ADP [cytosol] + N-Glycyl-L-methionine [cytosol] + H+ [cytosol] + Phosphate [cytosol]
   Genes: Mfl094 and Mfl095 and Mfl096 and dppF [Mfl097] and Mfl098

12. Dipeptide transport via ABC system (met-ala)
   ATP [cytosol] + H2O [cytosol] + met-L-ala-L [extracellular space] → ADP [cytosol] + H+ [cytosol] + met-L-ala-L [cytosol] + Phosphate [cytosol]
   Genes: Mfl094 and Mfl095 and Mfl096 and dppF [Mfl097] and Mfl098

13. Dipeptide transport via ABC system (gly-asp)
   ATP [cytosol] + N-glycyl-L-aspartic acid [extracellular space] + H2O [cytosol] → ADP [cytosol] + N-glycyl-L-aspartic acid [cytosol] + H+ [cytosol] + Phosphate [cytosol]
   Genes: Mfl094 and Mfl095 and Mfl096 and dppF [Mfl097] and Mfl098

14. Dipeptide transport via ABC system (gly-pro-L)
   ATP [cytosol] + L-Proline, 1-glycyl- [extracellular space] + H2O [cytosol] → ADP [cytosol] + L-Proline, 1-glycyl- [cytosol] + H+ [cytosol] + Phosphate [cytosol]
   Genes: Mfl094 and Mfl095 and Mfl096 and dppF [Mfl097] and Mfl098

15. Dipeptide transport via ABC system (cgly)
   ATP [cytosol] + Cys-Gly [extracellular space] + H2O [cytosol] → ADP [cytosol] + Cys-Gly [cytosol] + H+ [cytosol] + Phosphate [cytosol]
   Genes: Mfl094 and Mfl095 and Mfl096 and dppF [Mfl097] and Mfl098

16. Dipeptide transport via ABC system (ala-gln)
   ala-L-gln-L [extracellular space] + ATP [cytosol] + H2O [cytosol] → ADP [cytosol] + ala-L-gln-L [cytosol] + H+ [cytosol] + Phosphate [cytosol]
   Genes: Mfl094 and Mfl095 and Mfl096 and dppF [Mfl097] and Mfl098

17. Dipeptide transport via ABC system (ala-glu)
   ala-L-glu-L [extracellular space] + ATP [cytosol] + H2O [cytosol] → ADP [cytosol] + ala-L-glu-L [cytosol] + H+ [cytosol] + Phosphate [cytosol]
   Genes: Mfl094 and Mfl095 and Mfl096 and dppF [Mfl097] and Mfl098

18. Dipeptide transport via ABC system (ala-gly)
   L-alanylglycine [extracellular space] + ATP [cytosol] + H2O [cytosol] → L-alanylglycine [cytosol] + ADP [cytosol] + H+ [cytosol] + Phosphate [cytosol]
   Genes: Mfl094 and Mfl095 and Mfl096 and dppF [Mfl097] and Mfl098

19. Dipeptide transport via ABC system (ala-his)
   Alanylhistidine [extracellular space] + ATP [cytosol] + H2O [cytosol] → ADP [cytosol] + Alanylhistidine [cytosol] + H+ [cytosol] + Phosphate [cytosol]
   Genes: Mfl094 and Mfl095 and Mfl096 and dppF [Mfl097] and Mfl098

20. Dipeptide transport via ABC system (ala-leu)
   N-L-Alanyl-L-leucine [extracellular space] + ATP [cytosol] + H2O [cytosol] → ADP [cytosol] + N-L-Alanyl-L-leucine [cytosol] + H+ [cytosol] + Phosphate [cytosol]
   Genes: Mfl094 and Mfl095 and Mfl096 and dppF [Mfl097] and Mfl098

21. Dipeptide transport via ABC system (ala-thr)
   N-L-alanyl-L-threonine [extracellular space] + ATP [cytosol] + H2O [cytosol] → ADP [cytosol] + N-L-alanyl-L-threonine [cytosol] + H+ [cytosol] + Phosphate [cytosol]
   Genes: Mfl094 and Mfl095 and Mfl096 and dppF [Mfl097] and Mfl098

22. Dipeptide transport via ABC system (gly-asn)
   ATP [cytosol] + glycyl-L-asparagine [extracellular space] + H2O [cytosol] → ADP [cytosol] + glycyl-L-asparagine [cytosol] + H+ [cytosol] + Phosphate [cytosol]
   Genes: Mfl094 and Mfl095 and Mfl096 and dppF [Mfl097] and Mfl098

23. Dipeptide transport via ABC system (gly-gln)
   ATP [cytosol] + L-Glycylglutamine [extracellular space] + H2O [cytosol] → ADP [cytosol] + L-Glycylglutamine [cytosol] + H+ [cytosol] + Phosphate [cytosol]
   Genes: Mfl094 and Mfl095 and Mfl096 and dppF [Mfl097] and Mfl098

24. folate transport via proton simport
   Folate [extracellular space] + H+ [extracellular space] ⇌ Folate [cytosol] + H+ [cytosol]
   Genes: Mfl061 and Mfl086

25. Fructose transport via PEP:Pyr PTS (f6p generating)
   D-Fructose [extracellular space] + Phosphoenolpyruvate [cytosol] → D-Fructose 6-phosphate [cytosol] + Pyruvate [cytosol]
   Genes: fruA [Mfl181]

26. D-glucosamine transport via PEP:Pyr PTS
   D-Glucosamine [extracellular space] + Phosphoenolpyruvate [cytosol] → D-Glucosamine 6-phosphate [cytosol] + Pyruvate [cytosol]
   Genes: Mfl519 and Mfl565

27. D-glucose transport via PEP:Pyr PTS
   D-Glucose [extracellular space] + Phosphoenolpyruvate [cytosol] → D-Glucose 6-phosphate [cytosol] + Pyruvate [cytosol]
   Genes: (Mfl187 and Mfl565) or (ptsG_1 [Mfl214] and Mfl565)

28. Na+/glutamate symport
   L-Glutamate [extracellular space] + Sodium [extracellular space] → L-Glutamate [cytosol] + Sodium [cytosol]
   Genes: Mfl652

29. sn-Glycerol 3-phosphate transport via ABC system, EC 3.6.3.20
   ATP [cytosol] + Glycerol 3-phosphate [extracellular space] + H2O [cytosol] → ADP [cytosol] + Glycerol 3-phosphate [cytosol] + H+ [cytosol] + Phosphate [cytosol]
   Genes: ugpE [Mfl026] and Mfl023 and ugpC [Mfl024] and ugpA [Mfl025]

30. Guanine transport via proton symport
   Guanine [cytosol] + H+ [extracellular space] ⇌ Guanine [extracellular space] + H+ [cytosol]
   Genes: nox [Mfl653] or Mfl413 or Mfl658

31. H2O transport via diffusion
   H2O [extracellular space] ⇌ H2O [cytosol]

32. L-histidine transport in via proton symport
   H+ [extracellular space] + L-Histidine [extracellular space] → H+ [cytosol] + L-Histidine [cytosol]
   Genes: Mfl605 or (Mfl183 and Mfl184)

33. L-isoleucine transport in via proton symport
   H+ [extracellular space] + L-Isoleucine [extracellular space] → H+ [cytosol] + L-Isoleucine [cytosol]
   Genes: Mfl605 or (Mfl183 and Mfl184)

34. Myo-inositol transport
   H+ [extracellular space] + Myo-Inositol [extracellular space] ⇌ H+ [cytosol] + Myo-Inositol [cytosol]

35. L-lysine transport out via proton antiport
   H+ [extracellular space] + L-Lysine [cytosol] ⇌ H+ [cytosol] + L-Lysine [extracellular space]

36. Malate exchange, diffusion
   L-Malate [extracellular space] ⇌ L-Malate [cytosol]
   Genes: Mfl378

37. D-mannose transport via PEP:Pyr PTS
   D-mannose [extracellular space] + Phosphoenolpyruvate [cytosol] → D-Mannose 6-phosphate [cytosol] + Pyruvate [cytosol]
   Genes: ptsG_1 [Mfl214] and Mfl565

38. L-methionine transport via ABC system
   ATP [cytosol] + H2O [cytosol] + L-Methionine [extracellular space] ⇌ ADP [cytosol] + H+ [cytosol] + L-Methionine [cytosol] + Phosphate [cytosol]

39. Nicotinamide transport in via proton symport
   H+ [extracellular space] + Nicotinamide [extracellular space] ⇌ H+ [cytosol] + Nicotinamide [cytosol]
   Genes: nox [Mfl653] or Mfl413 or Mfl658

40. O2 transport by diffusion
   Oxygen [extracellular space] ⇌ O2 [cytosol]

41. Octadecanoate (n-C18:0) transport
   Octadecanoate (n-C18:0) [cytosol] ⇌ Octadecanoate (n-C18:0) [extracellular space]
   Genes: degV [Mfl590] and degV [Mfl591]

42. L-phenylalanine transport in/out via proton symport
   H+ [extracellular space] + L-Phenylalanine [extracellular space] ⇌ H+ [cytosol] + L-Phenylalanine [cytosol]

43. Phosphonate Transport abc
   ATP [cytosol] + H2O [cytosol] + Phosphonate [extracellular space] → ADP [cytosol] + H+ [cytosol] + Phosphate [cytosol] + Phosphonate [cytosol]
   Genes: P29 [Mfl572] and Mfl571 Closed in the default model.

44. L-proline transport in via proton symport
   H+ [extracellular space] + L-Proline [extracellular space] → H+ [cytosol] + L-Proline [cytosol]
   Genes: Mfl605 or (Mfl183 and Mfl184)

45. putrescine/ornithine antiporter
   Ornithine [cytosol] + Putrescine [extracellular space] ⇌ Ornithine [extracellular space] + Putrescine [cytosol]
   Genes: Mfl664

46. putrescine transport via ABC system, EC 3.6.3.31
   ATP [cytosol] + H2O [cytosol] + Putrescine [extracellular space] → ADP [cytosol] + H+ [cytosol] + Phosphate [cytosol] + Putrescine [cytosol]
   Genes: Mfl509 and potB [Mfl510] and Mfl511

47. riboflavin transport in via proton symport
   H+ [extracellular space] + Riboflavin [extracellular space] → H+ [cytosol] + Riboflavin [cytosol]
   Genes: Mfl576

48. D-ribose transport via ABC system, EC 3.6.3.17
   ATP [cytosol] + H2O [cytosol] + D-Ribose [extracellular space] → ADP [cytosol] + H+ [cytosol] + Phosphate [cytosol] + D-Ribose [cytosol]
   Genes: (rbsC [Mfl666] and Mfl667) and Mfl669 and Mfl668

49. L-serine transport in via proton symport
   H+ [extracellular space] + L-Serine [extracellular space] → H+ [cytosol] + L-Serine [cytosol]
   Genes: Mfl605 or (Mfl183 and Mfl184)

50. spermidine transport via ABC system, EC 3.6.3.31
   ATP [cytosol] + H2O [cytosol] + Spermidine [extracellular space] → ADP [cytosol] + H+ [cytosol] + Phosphate [cytosol] + Spermidine [cytosol]
   Genes: Mfl509 and potB [Mfl510] and Mfl511

51. sucrose transport via PEP:Pyr PTS
   Phosphoenolpyruvate [cytosol] + Sucrose [extracellular space] → Pyruvate [cytosol] + Sucrose 6-phosphate [cytosol]
   Genes: (Mfl516 and Mfl527) or (Mfl519 and Mfl565)

52. Thiamine transport via ABC system
   ATP [cytosol] + H2O [cytosol] + Thiamin [extracellular space] → ADP [cytosol] + H+ [cytosol] + Phosphate [cytosol] + Thiamin [cytosol]

53. Thymidine transport via diffusion
   Thymidine [cytosol] ⇌ Thymidine [extracellular space]

54. trehalose transport via PEP:Pyr PTS, EC 2.7.1.69
   Phosphoenolpyruvate [cytosol] + Trehalose [extracellular space] → Pyruvate [cytosol] + alpha,alpha'-Trehalose 6-phosphate [cytosol]
   Genes: Mfl500 and Mfl431 and Mfl426 and Mfl519 and Mfl565

55. L-tryptophan transport in via proton symport
   H+ [extracellular space] + L-Tryptophan [extracellular space] → H+ [cytosol] + L-Tryptophan [cytosol]
   Genes: Mfl605 or (Mfl183 and Mfl184)

56. tyrosine peroxisomal transport via proton symport
   H+ [cytosol] + L-Tyrosine [cytosol] ⇌ H+ [extracellular space] + L-Tyrosine [extracellular space]
   Genes: Mfl605 or (Mfl183 and Mfl184)

57. Uracil transport in via proton symport
   H+ [extracellular space] + Uracil [extracellular space] ⇌ H+ [cytosol] + Uracil [cytosol]
   Genes: nox [Mfl653] or Mfl413 or Mfl658

58. L-valine transport in via proton symport
   H+ [extracellular space] + L-Valine [extracellular space] → H+ [cytosol] + L-Valine [cytosol]
   Genes: Mfl605 or (Mfl183 and Mfl184)

59. xanthine reversible transport
   Xanthine [extracellular space] ⇌ Xanthine [cytosol]
   Genes: Mfl413 or Mfl658

60. Acetaldehyde transport
   Acetaldehyde [extracellular space] ⇌ Acetaldehyde [cytosol]

61. Guanosine transport
   Guanosine [extracellular space] ⇌ Guanosine [cytosol]

62. Lipoate transport
   Lipoate [extracellular space] ⇌ Lipoate [cytosol]

63. 1-pyrroline-5-carboxylate transport
   1-Pyrroline-5-carboxylate [cytosol] ⇌ 1-pyrroline-5-carboxylate [extracellular space]

Boundary reactions, cytosol, both ways: L-Lactate.

Genes: nox, Mfl413, Mfl658, Mfl605, Mfl183, Mfl184, ulaA, Mfl565, Mfl094, Mfl095, Mfl096, dppF, Mfl098, Mfl061, Mfl086, fruA, Mfl519, Mfl187, ptsG_1, Mfl652, ugpE, Mfl023, ugpC, ugpA, Mfl378, degV, P29, Mfl571, Mfl664, Mfl509, potB, Mfl511, Mfl576, rbsC, Mfl667, Mfl669, Mfl668, Mfl516, Mfl527, Mfl500, Mfl431, Mfl426